# 1-Acyl-sn-glycero-3-phosphoglycerol (N-C12:0) metabolism (SMP0678880)

Organism: Bacteroides fragilis
Category: Metabolite Pathway / Metabolic
Propagated by homology from SMP0653493

## Description
The metabolism of 1-Acyl-sn-glycero-3-phosphoethanolamine compounds represents a tightly coordinated sequence of biosynthetic and degradative processes that connect lipid metabolism with central carbon pathways such as glycolysis. The pathway typically begins with the formation of glycerol 3-phosphate, generated through the NADPH-dependent reduction of dihydroxyacetone phosphate (DHAP) by glycerol-3-phosphate dehydrogenase, linking the lipid pathway to glycolytic intermediates. This glycerol 3-phosphate then serves as a foundational scaffold for phospholipid biosynthesis. In the first acylation step, glycerol-3-phosphate acyltransferase transfers an acyl group from a corresponding acyl-CoA (such as lauroyl-, myristoyl-, or palmitoyl-CoA) to the sn-1 position, producing a lysophosphatidic acid (LysoPA) species. A second acyl chain, typically unsaturated, is added at the sn-2 position by 1-acylglycerol-3-phosphate O-acyltransferase, forming a fully acylated phosphatidic acid (PA). This PA is then activated by CDP-diglyceride synthetase using cytidine triphosphate (CTP) to yield CDP-diacylglycerol (CDP-DG), a key intermediate in the biosynthesis of phospholipids. Through the action of phosphatidylserine synthase, L-serine is incorporated to form phosphatidylserine (PS), which is subsequently decarboxylated by phosphatidylserine decarboxylase to produce phosphatidylethanolamine (PE). This PE can then undergo N-acylation of its ethanolamine headgroup, catalyzed by phospholipase A1, which transfers an additional acyl group (often saturated) from an acyl-CoA to form 1-Acyl-sn-glycero-3-phosphoethanolamine (N-acyl-PE). At this point, the N-acyl-PE molecule may function as a membrane-associated signaling or structural lipid. However, it can also be routed back into central metabolism. Glycerophosphoryl diester phosphodiesterase hydrolyzes the compound to yield 1-acyl-sn-glycerol 3-phosphate, ethanolamine, and a proton. The liberated ethanolamine is further catabolized by ethanolamine ammonia-lyase, which converts it into acetaldehyde and ammonia. Acetaldehyde is then oxidized by acetaldehyde dehydrogenase in the presence of NAD⁺ and Coenzyme A to form acetyl-CoA, a core metabolic intermediate that feeds directly into the TCA cycle or glycolysis via the acetyl-CoA.